octanoyl-[acyl-carrier protein] biosynthesis (mitochondria, yeast) in an organism or community that the file does not name
Subsystem of bin_018 (David-Lee86/min-com-choc), a genome-scale metabolic model of an organism or community that the file does not name. It holds 12 reactions and 8 genes.

- an acetyl-[acp] + a malonyl-[acp] + H+ -> a soluble [acyl-carrier protein] + an acetoacetyl-[acp] + CO2 in the cytosol. Acyl-[acyl-carrier-protein]:malonyl-[acyl-carrier-protein], encoded by (bin_018_contig196_6659_7006_-) or (bin_018_contig196_5533_6324_-).
- an acetoacetyl-[acp] + NADPH + H+ -> a (3R)-3-hydroxybutanoyl-[acp] + NADP+ in the cytosol. acetoacetyl-[acyl-carrier protein] reductase, encoded by (bin_018_contig196_7752_8312_-) or (bin_018_contig196_7571_7825_-) or (bin_018_contig180_11972_12703_+).
- a (3R)-3-hydroxybutanoyl-[acp] -> H2O + a (2E)-but-2-enoyl-[acp] in the cytosol. (3R)-3-hydroxybutanoyl-[acyl-carrier-protein] hydratase, encoded by bin_018_contig131_12428_12556_+.
- a (2E)-but-2-enoyl-[acp] + NADPH + H+ -> a butanoyl-[acp] + NADP+ in the cytosol. crotonyl-[acyl-carrier protein] reductase (NADP), encoded by (bin_018_contig192_15165_15404_-) or (bin_018_contig192_15428_16015_-).
- a butanoyl-[acp] + a malonyl-[acp] + H+ -> a 3-oxohexanoyl-[acp] + CO2 + a soluble [acyl-carrier protein] in the cytosol. 3-oxo-hexanoyl-[acyl-carrier protein] synthase, encoded by (bin_018_contig196_6659_7006_-) or (bin_018_contig196_5533_6324_-).
- a 3-oxohexanoyl-[acp] + NADPH + H+ -> a (3R)-3-hydroxyhexanoyl-[acp] + NADP+ in the cytosol. 3-hydroxyhexanoyl-[acyl-carrier protein] reductase, encoded by (bin_018_contig196_7752_8312_-) or (bin_018_contig196_7571_7825_-) or (bin_018_contig180_11972_12703_+).
- a (3R)-3-hydroxyhexanoyl-[acp] -> a (2E)-hex-2-enoyl-[acp] + H2O in the cytosol. (3R)-3-Hydroxybutanoyl-[acyl-carrier-protein] hydro-lyase, encoded by bin_018_contig131_12428_12556_+.
- a (2E)-hex-2-enoyl-[acp] + NADPH + H+ -> a hexanoyl-[acp] + NADP+ in the cytosol. trans hex-2-enoyl-[acp] reductase, encoded by (bin_018_contig192_15165_15404_-) or (bin_018_contig192_15428_16015_-).
- a hexanoyl-[acp] + a malonyl-[acp] + H+ -> a 3-oxooctanoyl-[acp] + CO2 + a soluble [acyl-carrier protein] in the cytosol. 3-oxo-octanoyl-[acyl-carrier protein] synthase, encoded by (bin_018_contig196_6659_7006_-) or (bin_018_contig196_5533_6324_-).
- a 3-oxooctanoyl-[acp] + NADPH + H+ -> a (3R)-3-hydroxyoctanoyl-[acp] + NADP+ in the cytosol. 3-oxo-octanoyl-[acyl-carrier protein] reductase, encoded by (bin_018_contig196_7752_8312_-) or (bin_018_contig196_7571_7825_-) or (bin_018_contig180_11972_12703_+).
- a (3R)-3-hydroxyoctanoyl-[acp] -> a (2E)-oct-2-enoyl-[acp] + H2O in the cytosol. (3R)-3-hydroxyoctanoyl-[acyl-carrier protein] hydro-lyase (oct-2-enoyl-[acyl-carrier protein]-forming), encoded by bin_018_contig131_12428_12556_+.
- a (2E)-oct-2-enoyl-[acp] + NADPH + H+ -> an octanoyl-[acp] + NADP+ in the cytosol. trans oct-2-enoyl-[acyl-carrier protein] reductase, encoded by (bin_018_contig192_15165_15404_-) or (bin_018_contig192_15428_16015_-).